KBase model GCF_000968535.2: One carbon pool by folate
Organism: Methylotuvimicrobium alcaliphilum 20Z
9 reactions and 7 genes.
The model file names no subsystems; reactions are grouped by the subsystem or pathway that their identifiers have in BiGG, VMH, KEGG or MetaCyc, so a group may be only a fragment of its pathway.

1. 5-methyltetrahydrofolate:NADP+ oxidoreductase, EC 1.5.1.20
   NADP + 5-Methyltetrahydrofolate <-> NADPH + H+ + 5-10-Methylenetetrahydrofolate  (cytosol)
   Genes: MEALZ_RS00485
   KEGG R01224

2. 5,10-methylenetetrahydrofolate:NADP+ oxidoreductase, EC 1.5.1.5
   NADP + 5-10-Methylenetetrahydrofolate <-> NADPH + 5-10-Methenyltetrahydrofolate  (cytosol)
   Genes: MEALZ_RS06915
   KEGG R01220

3. 5,10-Methenyltetrahydrofolate 5-hydrolase(decyclizing), EC 3.5.4.9
   H2O + 5-10-Methenyltetrahydrofolate <-> H+ + 10-Formyltetrahydrofolate  (cytosol)
   Genes: MEALZ_RS15740 or MEALZ_RS06915
   KEGG R01655

4. Formate:tetrahydrofolate ligase (ADP-forming), EC 6.3.4.3
   ATP + Formate + Tetrahydrofolate <-> ADP + Phosphate + 10-Formyltetrahydrofolate  (cytosol)
   Genes: MEALZ_RS15740
   KEGG R00943

5. 5-Formiminotetrahydrofolate ammonia-lyase (cyclizing), EC 4.3.1.4
   NH3 + 5-10-Methenyltetrahydrofolate -> 2 H+ + 5-Formiminotetrahydrofolate  (cytosol)
   Genes: MEALZ_RS17100
   KEGG R02302

6. 5-methyltetrahydrofolate:NAD+ oxidoreductase, EC 1.5.1.20
   NAD + 5-Methyltetrahydrofolate <-> NADH + H+ + 5-10-Methylenetetrahydrofolate  (cytosol)
   Genes: MEALZ_RS00485
   KEGG R07168

7. 5-Formyltetrahydrofolate cyclo-ligase (ADP-forming), EC 6.3.3.2
   ATP + 5-Formyltetrahydrofolate -> ADP + Phosphate + 5-10-Methenyltetrahydrofolate  (cytosol)
   Genes: MEALZ_RS06705
   KEGG R02301

8. 5,6,7,8-Tetrahydrofolate:NADP+ oxidoreductase, EC 1.5.1.3
   NADP + Tetrahydrofolate <-> NADPH + H+ + Dihydrofolate  (cytosol)
   Genes: MEALZ_RS00420 or MEALZ_RS18785
   KEGG R00939

9. Dihydrofolate:NADP+ oxidoreductase, EC 1.5.1.3
   NADP + Dihydrofolate <-> NADPH + H+ + Folate  (cytosol)
   Genes: MEALZ_RS00420 or MEALZ_RS18785
   KEGG R02236

Genes: MEALZ_RS00485, MEALZ_RS06915, MEALZ_RS15740, MEALZ_RS17100, MEALZ_RS06705, MEALZ_RS00420, MEALZ_RS18785